Riboflavin metabolism - Leclercia sp. W6
KEGG pathway ley00740
Organism: Leclercia sp. W6 (Prokaryotes > Bacteria > Enterobacteria > Leclercia)
Projected from a reference pathway through KEGG orthologs, so not all of it need apply to this organism.
Class: Metabolism > Metabolism of cofactors and vitamins

[Riboflavin biosynthesis, plants and bacteria, GTP => riboflavin/FMN/FAD (module M00125, partly present)]
1) GTP => 2,5-Diamino-6-(5-phospho-D-ribosylamino)pyrimidin-4(3H)-one. Reaction R00425. No gene is listed for this step.
2) 2,5-Diamino-6-(5-phospho-D-ribosylamino)pyrimidin-4(3H)-one => 5-Amino-6-(5'-phosphoribosylamino)uracil. 2,5-Diamino-6-(5-phospho-D-ribosylamino)pyrimidin-4(3H)-one + H2O <=> 5-Amino-6-(5'-phosphoribosylamino)uracil + Ammonia (R03459, EC 3.5.4.26). Catalysed by diaminohydroxyphosphoribosylaminopyrimidine deaminase / 5-amino-6-(5-phosphoribosylamino)uracil reductase: DVA43_12810.
3) 5-Amino-6-(5'-phosphoribosylamino)uracil => 5-Amino-6-(5'-phospho-D-ribitylamino)uracil. 5-Amino-6-(5'-phospho-D-ribitylamino)uracil + NADP+ <=> 5-Amino-6-(5'-phosphoribosylamino)uracil + NADPH + H+ (R03458, EC 1.1.1.193). Catalysed by diaminohydroxyphosphoribosylaminopyrimidine deaminase / 5-amino-6-(5-phosphoribosylamino)uracil reductase: DVA43_12810.
4) 5-Amino-6-(5'-phospho-D-ribitylamino)uracil => 5-Amino-6-(1-D-ribitylamino)uracil. 5-Amino-6-(5'-phospho-D-ribitylamino)uracil + H2O <=> 5-Amino-6-(1-D-ribitylamino)uracil + Orthophosphate (R07280, EC 3.1.3.104). Catalysed by FMN hydrolase / 5-amino-6-(5-phospho-D-ribitylamino)uracil phosphatase: DVA43_10590; FMN hydrolase / 5-amino-6-(5-phospho-D-ribitylamino)uracil phosphatase: DVA43_18925.
5) New starting compound: D-Ribulose 5-phosphate => L-3,4-Dihydroxybutan-2-one 4-phosphate. D-Ribulose 5-phosphate <=> L-3,4-Dihydroxybutan-2-one 4-phosphate + Formate (R07281, EC 4.1.99.12). Catalysed by 3,4-dihydroxy 2-butanone 4-phosphate synthase: ribB (DVA43_22000).
6) 5-Amino-6-(1-D-ribitylamino)uracil + L-3,4-Dihydroxybutan-2-one 4-phosphate => 6,7-Dimethyl-8-(D-ribityl)lumazine. 5-Amino-6-(1-D-ribitylamino)uracil + L-3,4-Dihydroxybutan-2-one 4-phosphate <=> 6,7-Dimethyl-8-(D-ribityl)lumazine + 2 H2O + Orthophosphate (R04457, EC 2.5.1.78). Catalysed by 6,7-dimethyl-8-ribityllumazine synthase: DVA43_12805.
7) 6,7-Dimethyl-8-(D-ribityl)lumazine => Riboflavin. 2 6,7-Dimethyl-8-(D-ribityl)lumazine <=> Riboflavin + 5-Amino-6-(1-D-ribitylamino)uracil (R00066, EC 2.5.1.9). Catalysed by riboflavin synthase: DVA43_07845.
8) Riboflavin => FMN. ATP + Riboflavin <=> ADP + FMN (R00549, EC 2.7.1.26). Catalysed by riboflavin kinase / FMN adenylyltransferase: DVA43_14320.
9) FMN => FAD. ATP + FMN <=> Diphosphate + FAD (R00161, EC 2.7.7.2). Catalysed by riboflavin kinase / FMN adenylyltransferase: DVA43_14320.

[Further reactions]
FMN => Riboflavin. FMN + H2O <=> Riboflavin + Orthophosphate (R00548, EC 3.1.3.102). Catalysed by FMN hydrolase / 5-amino-6-(5-phospho-D-ribitylamino)uracil phosphatase: DVA43_10590; FMN hydrolase / 5-amino-6-(5-phospho-D-ribitylamino)uracil phosphatase: DVA43_18925.
Riboflavin => Reduced riboflavin. Reduced riboflavin + NADP+ <=> Riboflavin + NADPH + H+ (R05707, EC 1.5.1.41). Catalysed by NAD(P)H-flavin reductase: DVA43_19070.
FMN => Reduced FMN. Reduced FMN + NAD+ <=> FMN + NADH + H+ (R05705, EC 1.5.1.36, 1.5.1.39, 1.5.1.41). Catalysed by flavin reductase (NADH): DVA43_14775; NAD(P)H-flavin reductase: DVA43_19070; FMN reductase [NAD(P)H]: DVA43_10740.
Dimethylallyl phosphate + Reduced FMN => Prenylated FMNH2. Dimethylallyl phosphate + Reduced FMN <=> Prenylated FMNH2 + Orthophosphate (R11225, EC 2.5.1.129). Catalysed by flavin prenyltransferase: DVA43_01585, DVA43_23360.
FMN => Reduced FMN. Reduced FMN + NADP+ <=> FMN + NADPH + H+ (R05706, EC 1.5.1.38, 1.5.1.39). Catalysed by FMN reductase: DVA43_09925; FMN reductase [NAD(P)H]: DVA43_10740.
Riboflavin => Reduced riboflavin. Reduced riboflavin + NAD+ <=> Riboflavin + NADH + H+ (R09750, EC 1.5.1.36, 1.5.1.41). Catalysed by flavin reductase (NADH): DVA43_14775; NAD(P)H-flavin reductase: DVA43_19070.
FAD => FADH2. FADH2 + NAD+ <=> FAD + NADH + H+ (R09748, EC 1.5.1.36). Catalysed by flavin reductase (NADH): DVA43_14775.
Dimethylallyl diphosphate => Dimethylallyl phosphate. Dimethylallyl diphosphate + H2O <=> Dimethylallyl phosphate + Orthophosphate (R12896, EC 3.6.1.-). Catalysed by ADP-ribose diphosphatase: DVA43_04910, DVA43_22030; phosphatase NudJ: DVA43_08870.
Prenol => Dimethylallyl phosphate. Prenol + ATP <=> Dimethylallyl phosphate + ADP (R12897, EC 2.7.1.-). Catalysed by hydroxyethylthiazole kinase: DVA43_02535.
